Citrate cycle (TCA cycle) - Prochlorococcus marinus subsp. marinus CCMP1375
KEGG pathway pma00020
Organism: Prochlorococcus marinus subsp. marinus CCMP1375 (Prokaryotes > Bacteria > Cyanobacteriota > Prochlorococcus)
Derived from the reference map by orthology, which does not show that the pathway is active here.
Class: Metabolism > Carbohydrate metabolism

Citrate cycle, first carbon oxidation, oxaloacetate => 2-oxoglutarate (module M00010, complete in this genome)
1) Oxaloacetate + Acetyl-CoA <=> Citrate. Citrate + CoA <=> Acetyl-CoA + H2O + Oxaloacetate (R00351, EC 2.3.3.5). Catalysed by 2-methylcitrate synthase: gltA (Pro_0185).
2) Citrate <=> Isocitrate. Citrate <=> cis-Aconitate + H2O (R01325, EC 4.2.1.3). Catalysed by aconitate hydratase 2 / 2-methylisocitrate dehydratase: acnB (Pro_1866). Then: Isocitrate <=> cis-Aconitate + H2O (R01900, EC 4.2.1.3). Catalysed by aconitate hydratase 2 / 2-methylisocitrate dehydratase: acnB. Alternatively: Citrate <=> Isocitrate (R01324, EC 4.2.1.3). Catalysed by aconitate hydratase 2 / 2-methylisocitrate dehydratase: acnB.
3) Isocitrate => 2-Oxoglutarate. Isocitrate + NADP+ <=> Oxalosuccinate + NADPH + H+ (R01899, EC 1.1.1.42). Catalysed by isocitrate dehydrogenase: icd (Pro_1752). Then: Oxalosuccinate <=> 2-Oxoglutarate + CO2 (R00268, EC 1.1.1.42). Catalysed by isocitrate dehydrogenase: icd. Alternatively: Isocitrate + NADP+ <=> 2-Oxoglutarate + CO2 + NADPH + H+ (R00267, EC 1.1.1.42). Catalysed by isocitrate dehydrogenase: icd.

Pyruvate oxidation, pyruvate => acetyl-CoA (module M00307, complete in this genome)
1) Pyruvate + Thiamin diphosphate => 2-(alpha-Hydroxyethyl)thiamine diphosphate. Pyruvate + Thiamin diphosphate <=> 2-(alpha-Hydroxyethyl)thiamine diphosphate + CO2 (R00014, EC 1.2.4.1). Catalysed by pyruvate dehydrogenase E1 component subunit alpha: acoA (Pro_1362); pyruvate dehydrogenase E1 component subunit beta: acoB (Pro_0766).
2) 2-(alpha-Hydroxyethyl)thiamine diphosphate + Enzyme N6-(lipoyl)lysine <=> [Dihydrolipoyllysine-residue acetyltransferase] S-acetyldihydrolipoyllysine + Thiamin diphosphate (R03270, EC 1.2.4.1). Catalysed by pyruvate dehydrogenase E1 component subunit alpha: acoA; pyruvate dehydrogenase E1 component subunit beta: acoB.
3) [Dihydrolipoyllysine-residue acetyltransferase] S-acetyldihydrolipoyllysine <=> Acetyl-CoA + Enzyme N6-(dihydrolipoyl)lysine. Acetyl-CoA + Enzyme N6-(dihydrolipoyl)lysine <=> CoA + [Dihydrolipoyllysine-residue acetyltransferase] S-acetyldihydrolipoyllysine (R02569, EC 2.3.1.12). Catalysed by pyruvate dehydrogenase E2 component (dihydrolipoyllysine-residue acetyltransferase): aceF (Pro_0401).
  Alternative to steps 1-3: Pyruvate => Acetyl-CoA. Pyruvate + CoA + NAD+ <=> Acetyl-CoA + CO2 + NADH + H+ (R00209, EC 1.2.1.104). Catalysed by pyruvate dehydrogenase E1 component subunit alpha: acoA; pyruvate dehydrogenase E1 component subunit beta: acoB; dihydrolipoyl dehydrogenase: lpd (Pro_1372); pyruvate dehydrogenase E2 component (dihydrolipoyllysine-residue acetyltransferase): aceF.
4) Enzyme N6-(dihydrolipoyl)lysine <=> Enzyme N6-(lipoyl)lysine. Enzyme N6-(dihydrolipoyl)lysine + NAD+ <=> Enzyme N6-(lipoyl)lysine + NADH + H+ (R07618, EC 1.8.1.4). Catalysed by dihydrolipoyl dehydrogenase: lpd.

Citrate cycle (TCA cycle, Krebs cycle) (module M00009, partly present)
1) Acetyl-CoA + Oxaloacetate <=> Citrate. Reaction R00351 (gltA), as in step 1 of module M00010.
2) Citrate <=> Isocitrate. Reaction R01325 (acnB), as in step 2 of module M00010. Then: Reaction R01900 (acnB), as in step 2 of module M00010. Alternatively: Reaction R01324 (acnB), as in step 2 of module M00010.
3) Isocitrate => 2-Oxoglutarate. Reaction R01899 (icd), as in step 3 of module M00010. Then: Reaction R00268 (icd), as in step 3 of module M00010. Alternatively: Reaction R00267 (icd), as in step 3 of module M00010.
4) 2-Oxoglutarate + Enzyme N6-(lipoyl)lysine => [Dihydrolipoyllysine-residue succinyltransferase] S-succinyldihydrolipoyllysine. Reaction R00621 then R03316 or R01700. No gene is listed for this step.
5) [Dihydrolipoyllysine-residue succinyltransferase] S-succinyldihydrolipoyllysine <=> Succinyl-CoA + Enzyme N6-(dihydrolipoyl)lysine. Reaction R02570. No gene is listed for this step.
6) Enzyme N6-(dihydrolipoyl)lysine <=> Enzyme N6-(lipoyl)lysine. Reaction R07618 (lpd), as in step 4 of module M00307.
7) Succinyl-CoA <=> Succinate. Reaction R00405 or R00432 or R00727 or R10343. No gene is listed for this step.
8) Succinate <=> Fumarate. Quinone + Succinate <=> Hydroquinone + Fumarate (R02164, EC 1.3.5.1). Catalysed by succinate dehydrogenase flavoprotein subunit: sdhA (Pro_0699); succinate dehydrogenase iron-sulfur subunit: sdhB (Pro_0700); succinate dehydrogenase cytochrome b subunit: Pro_0698.
9) Fumarate <=> (S)-Malate. (S)-Malate <=> Fumarate + H2O (R01082, EC 4.2.1.2). Catalysed by fumarate hydratase, class II: fumC (Pro_1620).
10) (S)-Malate => Oxaloacetate. (S)-Malate + Quinone <=> Oxaloacetate + Hydroquinone (R00361, EC 1.1.5.4). Catalysed by malate dehydrogenase (quinone): mqoA (Pro_0418).

Modules complete in this genome
  Citrate cycle, first carbon oxidation, oxaloacetate => 2-oxoglutarate (M00010)
  Pyruvate oxidation, pyruvate => acetyl-CoA (M00307)
